Synthesis and degradation of ketone bodies in an organism or community that the file does not name
Subsystem of unknown_taxon_SEED_model (freiburgermsu/CommScores), a genome-scale metabolic model of an organism or community that the file does not name. It holds 3 reactions and 8 genes.
The model file names no subsystems; reactions are grouped by the subsystem or pathway that their identifiers have in BiGG, VMH, KEGG or MetaCyc, so a group may be only a fragment of its pathway.

1. 3 Hydroxybutanoate NAD plus oxidoreductase, EC 1.1.1.30
   NAD + (R)-3-Hydroxybutanoate <-> NADH + H+ + Acetoacetate  (cytosol)
   Genes: PAr_S19_assembly.RAST.CDS.4906 or PAr_S19_assembly.RAST.CDS.4906_mRNA

2. succinyl CoA acetoacetate CoA transferase, EC 2.8.3.5
   Succinyl-CoA + Acetoacetate -> Succinate + Acetoacetyl-CoA  (cytosol)
   Genes: (PAr_S19_assembly.RAST.CDS.5979 or PAr_S19_assembly.RAST.CDS.5979_mRNA) and (PAr_S19_assembly.RAST.CDS.5978 or PAr_S19_assembly.RAST.CDS.5978_mRNA)

3. S 3 hydroxy 3 methylglutaryl CoA acetoacetate lyase acetyl CoA forming, EC 4.1.3.4
   HMG-CoA <-> Acetyl-CoA + Acetoacetate  (cytosol)
   Genes: PAr_S19_assembly.RAST.CDS.4406 or PAr_S19_assembly.RAST.CDS.4406_mRNA

Genes: PAr_S19_assembly.RAST.CDS.5979, PAr_S19_assembly.RAST.CDS.5979_mRNA, PAr_S19_assembly.RAST.CDS.5978, PAr_S19_assembly.RAST.CDS.5978_mRNA, PAr_S19_assembly.RAST.CDS.4906, PAr_S19_assembly.RAST.CDS.4906_mRNA, PAr_S19_assembly.RAST.CDS.4406, PAr_S19_assembly.RAST.CDS.4406_mRNA